# Cardiolipin Biosynthesis CL(14:0/18:4(6Z,9Z,12Z,15Z)/20:3(11Z,14Z,17Z)/16:0) (SMP0201396, PW203089)

Organism: Homo sapiens
Category: Metabolic

## Summary
Cardiolipin (CL) is an important component of the inner mitochondrial membrane where it constitutes about 20% of the total lipid composition. It is essential for the optimal function of numerous enzymes that are involved in mitochondrial energy metabolism (Wikipedia). Cardiolipin biosynthesis occurs mainly in the mitochondria, but there also exists an alternative synthesis route for CDP-diacylglycerol that takes place in the endoplasmic reticulum. This second route may supplement this pathway. All membrane-localized enzymes are coloured dark green in the image. First, dihydroxyacetone phosphate (or glycerone phosphate) from glycolysis is used by the cytosolic enzyme glycerol-3-phosphate dehydrogenase [NAD(+)] to synthesize sn-glycerol 3-phosphate. Second, the mitochondrial outer membrane enzyme glycerol-3-phosphate acyltransferase esterifies an acyl-group to the sn-1 position of sn-glycerol 3-phosphate to form 1-acyl-sn-glycerol 3-phosphate (lysophosphatidic acid or LPA). Third, the enzyme 1-acyl-sn-glycerol-3-phosphate acyltransferase converts LPA into phosphatidic acid (PA or 1,2-diacyl-sn-glycerol 3-phosphate) by esterifying an acyl-group to the sn-2 position of the glycerol backbone. PA is then transferred to the inner mitochondrial membrane to continue cardiolipin synthesis. Fourth, magnesium-dependent phosphatidate cytidylyltransferase catalyzes the conversion of PA into CDP-diacylglycerol. Fifth, CDP-diacylglycerol--glycerol-3-phosphate 3-phosphatidyltransferase synthesizes phosphatidylglycerophosphate (PGP). Sixth, phosphatidylglycerophosphatase and protein-tyrosine phosphatase dephosphorylates PGP to form phosphatidylglycerol (PG). Last, cardiolipin synthase catalyzes the synthesis of cardiolipin by transferring a phosphatidyl group from a second CDP-diacylglycerol to PG. It requires a divalent metal cation cofactor.

## Reactions among these elements
1. Dihydroxyacetone phosphate + NADH => Glycerol 3-phosphate + NAD; catalysed by Glycerol-3-phosphate dehydrogenase [NAD(+)], cytoplasmic (GPD1)
2. Tetradecanoyl-CoA  + Glycerol 3-phosphate => Coenzyme A + LysoPA(14:0/0:0); catalysed by Glycerol-3-phosphate acyltransferase (GPAM), glycerol-3-phosphate acyltransferase
3. LysoPA(14:0/0:0) + Stearidonoyl-CoA => Coenzyme A + PA(14:0/18:4(6Z,9Z,12Z,15Z)); catalysed by 1-Acyl-sn-glycerol-3-phosphate acyltransferase epsilon

## Proteins
Glycerol-3-phosphate dehydrogenase [NAD(+)], cytoplasmic (GPD1, P21695); 1-Acyl-sn-glycerol-3-phosphate acyltransferase epsilon (AGPAT5, Q9NUQ2); Phosphatidate cytidylyltransferase 2 (CDS2, O95674); CDP-diacylglycerol--glycerol-3-phosphate 3-phosphatidyltransferase, mitochondrial (PGS1, Q32NB8); Phosphatidylglycerophosphatase and protein-tyrosine phosphatase 1 (PTPMT1, Q8WUK0); Cardiolipin synthase (CRLS1, Q9UJA2); Glycerol-3-phosphate acyltransferase

## Genes in the diagram
GPAM

## Metabolites
Coenzyme A; Cytidine monophosphate; Cytidine triphosphate; Dihydroxyacetone phosphate; Glycerol 3-phosphate; Hydrogen Ion; LysoPA(14:0/0:0); NAD; NADH; PA(14:0/18:4(6Z,9Z,12Z,15Z)); PG(16:0/16:0); Phosphate; Pyrophosphate; Stearidonoyl-CoA; Tetradecanoyl-CoA ; Water

## References
PMID 16678169, PMID 21173190, PMID 22409430, PMID 16460752, PMID 24549054, PMID 7772607, PMID 14702039, PMID 17974005